One subsystem of KBase model GCF_001008165.2, a genome-scale metabolic model of Croceibacterium atlanticum: 9 reactions and 8 genes.
The model file names no subsystems; reactions are grouped by the subsystem or pathway that their identifiers have in BiGG, VMH, KEGG or MetaCyc, so a group may be only a fragment of its pathway.

- H2O + Acetyl-CoA + 3-Methyl-2-oxobutanoate → CoA + H+ + 2-Isopropylmalate in the cytosol. acetyl-CoA:3-methyl-2-oxobutanoate C-acetyltransferase (thioester-hydrolysing, carboxymethyl-forming) (EC 2.3.3.13, 4.1.3.12), encoded by WYH_RS01920. KEGG R01213.
- 2-Isopropylmalate ⇌ H2O + 2-Isopropylmaleate in the cytosol. 2-Isopropylmalate hydro-lyase (EC 4.2.1.33), encoded by WYH_RS00040 or WYH_RS00040. KEGG R03968.
- 3-Isopropylmalate ⇌ H2O + 2-Isopropylmaleate in the cytosol. 3-Isopropylmalate hydro-lyase (EC 4.2.1.33), encoded by WYH_RS00040 or WYH_RS00040. KEGG R04001.
- 2-Aceto-2-hydroxybutanoate ⇌ (R)-3-Hydroxy-3-methyl-2-oxopentanoate in the cytosol. (S)-2-Aceto-2-hydroxybutanoate:NADP+ oxidoreductase (isomerizing) (EC 1.1.1.86, 5.4.99.3), encoded by WYH_RS01930. KEGG R05069.
- NADP + 2,3-Dihydroxy-3-methylvalerate ⇌ NADPH + H+ + (R)-3-Hydroxy-3-methyl-2-oxopentanoate in the cytosol. (R)-2,3-Dihydroxy-3-methylpentanoate:NADP+ oxidoreductase (isomerizing) (EC 1.1.1.86), encoded by WYH_RS01930. KEGG R05068.
- NAD + 3-Isopropylmalate ⇌ NADH + H+ + 2-isopropyl-3-oxosuccinate in the cytosol. 3-Isopropylmalate:NAD+ oxidoreductase (EC 1.1.1.85), encoded by WYH_RS05755. KEGG R04426.
- H2O + NAD + L-Isoleucine ⇌ NADH + NH3 + H+ + 3MOP in the cytosol. L-Isoleucine:NAD+ oxidoreductase(deaminating) (EC 1.4.1.9), encoded by WYH_RS04055. KEGG R02196.
- 2,3-Dihydroxy-3-methylvalerate → H2O + 3MOP in the cytosol. (R)-2,3-Dihydroxy-3-methylpentanoate hydro-lyase (EC 4.2.1.9), encoded by WYH_RS10900 and WYH_RS03320 and WYH_RS07680. KEGG R05070.
- NADP + 2,3-Dihydroxy-isovalerate ⇌ NADPH + H+ + 2-Oxo-3-hydroxyisovalerate in the cytosol. (R)-2,3-Dihydroxy-3-methylbutanoate:NADP+ oxidoreductase (isomerizing) (EC 1.1.1.86), encoded by WYH_RS01930. KEGG R04440.

Genes: WYH_RS01920, WYH_RS01930, WYH_RS00040, WYH_RS05755, WYH_RS04055, WYH_RS10900, WYH_RS03320, WYH_RS07680

Subsystem: Valine, leucine and isoleucine biosynthesis